Purine and Pyrimidine Biosynthesis in Limosilactobacillus reuteri
Subsystem of Lreu_LR6 (Lactobacillus_reuteri_MM41A_GEM), a genome-scale metabolic model of Limosilactobacillus reuteri. It holds 21 reactions and 34 genes.
The model file names no subsystems; reactions are grouped by the subsystem or pathway that their identifiers have in BiGG, VMH, KEGG or MetaCyc, so a group may be only a fragment of its pathway.

reaction | equation | compartment | EC | gene rule | PMID
Adenylsuccinate lyase | N6-(1,2-Dicarboxyethyl)-AMP => AMP + Fumarate | cytosol | 4.3.2.2 | DKZ32_00955 | -
Phosphoribosylaminoimidazole carboxylase (mutase rxn) | 5-amino-1-(5-phospho-D-ribosyl)imidazole-4-carboxylate <=> 5-phosphoribosyl-5-carboxyaminoimidazole | cytosol | 5.4.99.18 | DKZ32_00945 | -
CTP synthase (glutamine) | ATP + L-Glutamine + H2O + UTP => ADP + CTP + L-Glutamate + 2 H+ + Phosphate | cytosol | 6.3.4.2 | DKZ32_03345 or DKZ32_02420 | -
Dihydoorotic acid dehydrogenase  irreversible | (S)-Dihydroorotate + O2 <=> Hydrogen peroxide + Orotate | cytosol | 1.3.99.11 | (LLMG_RS05610_missing and DKZ32_00900) or LLMG_RS04850_missing | -
Orotate phosphoribosyltransferase | Orotidine 5'-phosphate + Diphosphate <=> Orotate + 5-Phospho-alpha-D-ribose 1-diphosphate | cytosol | 2.4.2.10 | DKZ32_00910 | -
Glutamine phosphoribosyldiphosphate amidotransferase | L-Glutamine + H2O + 5-Phospho-alpha-D-ribose 1-diphosphate => L-Glutamate + Diphosphate + 5-Phospho-beta-D-ribosylamine | cytosol | 2.4.2.14 | DKZ32_00980 | -
Dihydroorotase | (S)-Dihydroorotate + H2O <=> N-Carbamoyl-L-aspartate + H+ | cytosol | 3.5.2.3 | DKZ32_00895 | -
Phosphoribosylglycinamide formyltransferase | 10-Formyltetrahydrofolate + N1-(5-Phospho-D-ribosyl)glycinamide <=> N2-Formyl-N1-(5-phospho-D-ribosyl)glycinamide + H+ + 5,6,7,8-Tetrahydrofolate | cytosol | 2.1.2.2 | DKZ32_00990 | -
phosphoribosylformylglycinamidine synthase | ATP + N2-Formyl-N1-(5-phospho-D-ribosyl)glycinamide + L-Glutamine + H2O => ADP + 2-(Formamido)-N1-(5-phospho-D-ribosyl)acetamidine + L-Glutamate + 2 H+ + Phosphate | cytosol | 6.3.5.3 | lp_2724_missing and DKZ32_00970 and lp_2726_missing | -
Phosphoribosylaminoimidazole synthetase | ATP + 2-(Formamido)-N1-(5-phospho-D-ribosyl)acetamidine => ADP + 5-amino-1-(5-phospho-D-ribosyl)imidazole + H+ + Phosphate | cytosol | 6.3.3.1 | DKZ32_00985 | -
Phosphoribosylaminoimidazole carboxylase | 5-amino-1-(5-phospho-D-ribosyl)imidazole + ATP + Bicarbonate => 5-phosphoribosyl-5-carboxyaminoimidazole + ADP + H+ + Phosphate | cytosol | 6.3.4.18 | DKZ32_00950 | -
Phosphoribosylaminoimidazolecarboxamide formyltransferase | 10-Formyltetrahydrofolate + 5-Amino-1-(5-Phospho-D-ribosyl)imidazole-4-carboxamide <=> 5-Formamido-1-(5-phospho-D-ribosyl)imidazole-4-carboxamide + 5,6,7,8-Tetrahydrofolate | cytosol | 2.1.2.3 | DKZ32_00995 | -
IMP cyclohydrolase | H2O + IMP <=> 5-Formamido-1-(5-phospho-D-ribosyl)imidazole-4-carboxamide | cytosol | 2.1.2.3, 3.5.4.10 | DKZ32_00995 | -
IMP dehydrogenase | H2O + IMP + NAD+ => H+ + NADH + Xanthosine 5'-phosphate | cytosol | 1.1.1.205 | DKZ32_01725 | -
GMP synthase | ATP + Ammonium + Xanthosine 5'-phosphate => AMP + GMP + 2 H+ + Diphosphate | cytosol | 6.3.5.2 | DKZ32_06230 | -
Guanylate kinase  GMPdATP | DATP + GMP <=> DADP + GDP | cytosol | 2.7.4.8 | DKZ32_01380 or DKZ32_07660 | -
GMP synthase | ATP + L-Glutamine + H2O + Xanthosine 5'-phosphate => AMP + L-Glutamate + GMP + 2 H+ + Diphosphate | cytosol | 6.3.5.2 | DKZ32_06230 or LAR_RS10000_missing | -
Orotidine-5'-phosphate decarboxylase | H+ + Orotidine 5'-phosphate => CO2 + UMP | cytosol | 4.1.1.23 | DKZ32_00905 | -
Phosphoribosylaminoimidazolesuccinocarboxamide synthase | 5-amino-1-(5-phospho-D-ribosyl)imidazole-4-carboxylate + L-Aspartate + ATP <=> (S)-2-[5-Amino-1-(5-phospho-D-ribosyl)imidazole-4-carboxamido]succinate + ADP + H+ + Phosphate | cytosol | 6.3.2.6 | DKZ32_00960 | -
Adenylosuccinate lyase | (S)-2-[5-Amino-1-(5-phospho-D-ribosyl)imidazole-4-carboxamido]succinate => 5-Amino-1-(5-Phospho-D-ribosyl)imidazole-4-carboxamide + Fumarate | cytosol | 4.3.2.2 | DKZ32_00955 | -
YUMP synthetase | Alpha-D-Ribose 5-phosphate + Uracil <=> H2O + Pseudouridine 5 phosphate | cytosol | - | ((DKZ32_00805 or DKZ32_00610 or llmg_2518_missing or DKZ32_09025 or DKZ32_07465 or DKZ32_09930 or DKZ32_06260) or (DKZ32_07465 or DKZ32_09930 or DKZ32_00805 or DKZ32_06260 or lp_0963_missing or lp_1319_missing or DKZ32_00610 or DKZ32_09025)) or (DKZ32_00805 or LAR_RS08145_missing or DKZ32_00610 or DKZ32_07465 or DKZ32_09930) | -